One subsystem of reference_database_1000 (csiro/PLUM), a genome-scale metabolic model of Pseudomonas aeruginosa PAO1: 4 reactions.
The model file names no subsystems; reactions are grouped by the subsystem or pathway that their identifiers have in BiGG, VMH, KEGG or MetaCyc, so a group may be only a fragment of its pathway.

1. NADH transporter, peroxisome
   NADH [cytosol] → NADH [peroxisome]

2. Reduced thioredoxin peroxisomal transport via diffusion
   Reduced thioredoxin [cytosol] → Reduced thioredoxin [peroxisome]

3. NADPH transport, glyoxysome
   NADPH [cytosol] → NADPH [peroxisome]

4. Transportof 3-Hydroxy-Sebacic Acid, Peroxisomal
   3-Hydroxy-Sebacic Acid [peroxisome] → 3-Hydroxy-Sebacic Acid [cytosol]

Subsystem: Transport, Peroxisomal